A KEGG organism pathway
Organism: Burkholderia sp. MS455 (Prokaryotes > Bacteria > Betaproteobacteria > Burkholderia)
Projected from a reference pathway through KEGG orthologs, so not all of it need apply to this organism.
Only part of this genome's gene assignments is listed here.

Reaction sequence 1
(1) Pyruvate + Thiamin diphosphate => 2-(alpha-Hydroxyethyl)thiamine diphosphate. Pyruvate + Thiamin diphosphate <=> 2-(alpha-Hydroxyethyl)thiamine diphosphate + CO2 (R00014, EC 1.2.4.1). Catalysed by pyruvate dehydrogenase E1 component: mdeB (FPJ27_05805), aceE (FPJ27_30970).
(2) 2-(alpha-Hydroxyethyl)thiamine diphosphate + Enzyme N6-(lipoyl)lysine <=> [Dihydrolipoyllysine-residue acetyltransferase] S-acetyldihydrolipoyllysine + Thiamin diphosphate (R03270, EC 1.2.4.1). Catalysed by pyruvate dehydrogenase E1 component: mdeB, aceE.
(3) [Dihydrolipoyllysine-residue acetyltransferase] S-acetyldihydrolipoyllysine <=> Acetyl-CoA + Enzyme N6-(dihydrolipoyl)lysine. Acetyl-CoA + Enzyme N6-(dihydrolipoyl)lysine <=> CoA + [Dihydrolipoyllysine-residue acetyltransferase] S-acetyldihydrolipoyllysine (R02569, EC 2.3.1.12). Catalysed by pyruvate dehydrogenase E2 component (dihydrolipoyllysine-residue acetyltransferase): FPJ27_29405.
* Alternative to steps 1-3: Pyruvate => Acetyl-CoA. Pyruvate + CoA + NAD+ <=> Acetyl-CoA + CO2 + NADH + H+ (R00209, EC 1.2.1.104). Catalysed by pyruvate dehydrogenase E1 component: mdeB, aceE; dihydrolipoyl dehydrogenase: lpdA (FPJ27_25770), lpdA (FPJ27_27415), lpdA (FPJ27_30955); pyruvate dehydrogenase E2 component (dihydrolipoyllysine-residue acetyltransferase): FPJ27_29405.
(4) Enzyme N6-(dihydrolipoyl)lysine <=> Enzyme N6-(lipoyl)lysine. Enzyme N6-(dihydrolipoyl)lysine + NAD+ <=> Enzyme N6-(lipoyl)lysine + NADH + H+ (R07618, EC 1.8.1.4). Catalysed by dihydrolipoyl dehydrogenase: lpdA.

Further reactions
* Phosphoenolpyruvate => Pyruvate. ATP + Pyruvate <=> ADP + Phosphoenolpyruvate (R00200, EC 2.7.1.40). Catalysed by pyruvate kinase: pyk (FPJ27_33665).
* Acetate <=> Acetyl adenylate. ATP + Acetate <=> Diphosphate + Acetyl adenylate (R00316, EC 6.2.1.1). Catalysed by acetyl-CoA synthetase: FPJ27_16165.
* Acetyl adenylate <=> Acetyl-CoA. Acetyl adenylate + CoA <=> AMP + Acetyl-CoA (R00236, EC 6.2.1.1). Catalysed by acetyl-CoA synthetase: FPJ27_16165.
* Acetyl-CoA => Acetoacetyl-CoA. 2 Acetyl-CoA <=> CoA + Acetoacetyl-CoA (R00238, EC 2.3.1.9). Catalysed by acetyl-CoA C-acetyltransferase: FPJ27_29115.
* Acetyl-CoA => Malonyl-CoA. ATP + Acetyl-CoA + HCO3- <=> ADP + Orthophosphate + Malonyl-CoA (R00742, EC 6.4.1.2). Catalysed by acetyl-CoA carboxylase, biotin carboxylase subunit: accC (FPJ27_22545); acetyl-CoA carboxylase carboxyl transferase subunit beta: FPJ27_09135.
* Phosphoenolpyruvate => Pyruvate. Nucleoside triphosphate + Pyruvate <=> NDP + Phosphoenolpyruvate (R02320, EC 2.7.1.40). Catalysed by pyruvate kinase: pyk.
* Oxaloacetate <=> Phosphoenolpyruvate. GTP + Oxaloacetate <=> GDP + Phosphoenolpyruvate + CO2 (R00431, EC 4.1.1.32). Catalysed by phosphoenolpyruvate carboxykinase (GTP): FPJ27_12125.
* Oxaloacetate <=> Phosphoenolpyruvate. ITP + Oxaloacetate <=> IDP + Phosphoenolpyruvate + CO2 (R00726, EC 4.1.1.32). Catalysed by phosphoenolpyruvate carboxykinase (GTP): FPJ27_12125.
* (S)-Malate <=> Fumarate. (S)-Malate <=> Fumarate + H2O (R01082, EC 4.2.1.2). Catalysed by fumarate hydratase, class II: fumC (FPJ27_24970).
* Ethanol <=> Acetaldehyde. Ethanol + NADP+ <=> Acetaldehyde + NADPH + H+ (R00746, EC 1.1.1.2). Catalysed by alcohol dehydrogenase (NADP+): FPJ27_36275.
* (R)-S-Lactoylglutathione <=> Methylglyoxal. (R)-S-Lactoylglutathione <=> Glutathione + Methylglyoxal (R02530, EC 4.4.1.5). Catalysed by lactoylglutathione lyase: gloA (FPJ27_34055).
* Ethanol <=> Acetaldehyde. Ethanol + 2 Ferricytochrome c <=> 2 Ferrocytochrome c + Acetaldehyde + 2 H+ (R05198, EC 1.1.2.8). Catalysed by alcohol dehydrogenase (cytochrome c): FPJ27_17015.

The pathway described above: Pyruvate metabolism - Burkholderia sp. MS455
KEGG pathway buv00620
Class: Metabolism > Carbohydrate metabolism

Modules complete in this genome
* Pyruvate oxidation, pyruvate => acetyl-CoA (M00307)
